Pathway: Fatty acid biosynthesis - Bibersteinia trehalosi USDA-ARS-USMARC-192
KEGG pathway bto00061
Organism: Bibersteinia trehalosi USDA-ARS-USMARC-192 (Prokaryotes > Bacteria > other Gammaproteobacteria > Bibersteinia)
The steps and any description are KEGG's general ones. This genome's genes are matched to them by orthology.
Class: Metabolism > Lipid metabolism

## Fatty acid biosynthesis, elongation (module M00083, complete in this genome)
(1) Acetyl-[acyl-carrier protein] + Malonyl-[acyl-carrier protein] => Acetoacetyl-[acp]. Acetyl-[acyl-carrier protein] + Malonyl-[acyl-carrier protein] <=> Acetoacetyl-[acp] + CO2 + Acyl-carrier protein (R04355, EC 2.3.1.179, 2.3.1.41). Catalysed by 3-oxoacyl-[acyl-carrier-protein] synthase I: WQG_22010, WQG_19220; 3-oxoacyl-[acyl-carrier-protein] synthase II: WQG_21980.
(2) Acetoacetyl-[acp] <=> (3R)-3-Hydroxybutanoyl-[acyl-carrier protein]. (3R)-3-Hydroxybutanoyl-[acyl-carrier protein] + NADP+ <=> Acetoacetyl-[acp] + NADPH + H+ (R04533, EC 1.1.1.100). Catalysed by 3-oxoacyl-[acyl-carrier protein] reductase: WQG_3910, WQG_21990.
(3) (3R)-3-Hydroxybutanoyl-[acyl-carrier protein] <=> But-2-enoyl-[acyl-carrier protein]. (3R)-3-Hydroxybutanoyl-[acyl-carrier protein] <=> But-2-enoyl-[acyl-carrier protein] + H2O (R04428, EC 4.2.1.59). Catalysed by 3-hydroxyacyl-[acyl-carrier protein] dehydratase / trans-2-decenoyl-[acyl-carrier protein] isomerase: WQG_2250; 3-hydroxyacyl-[acyl-carrier-protein] dehydratase: WQG_14550.
(4) But-2-enoyl-[acyl-carrier protein] <=> Butyryl-[acp]. Butyryl-[acp] + NAD+ <=> But-2-enoyl-[acyl-carrier protein] + NADH + H+ (R04429, EC 1.3.1.9). Catalysed by enoyl-[acyl-carrier protein] reductase I: WQG_10900; enoyl-[acyl-carrier protein] reductase II: WQG_440. Alternatively: Butyryl-[acp] + NADP+ <=> But-2-enoyl-[acyl-carrier protein] + NADPH + H+ (R04430, EC 1.3.1.10). Catalysed by enoyl-[acyl-carrier protein] reductase I: WQG_10900.
(5) Butyryl-[acp] + Malonyl-[acyl-carrier protein] => 3-Oxohexanoyl-[acp]. Butyryl-[acp] + Malonyl-[acyl-carrier protein] <=> 3-Oxohexanoyl-[acp] + CO2 + Acyl-carrier protein (R04952, EC 2.3.1.179, 2.3.1.41). Catalysed by 3-oxoacyl-[acyl-carrier-protein] synthase I: WQG_22010, WQG_19220; 3-oxoacyl-[acyl-carrier-protein] synthase II: WQG_21980.
(6) 3-Oxohexanoyl-[acp] <=> (3R)-3-Hydroxyhexanoyl-[acyl-carrier protein]. (3R)-3-Hydroxyhexanoyl-[acyl-carrier protein] + NADP+ <=> 3-Oxohexanoyl-[acp] + NADPH + H+ (R04953, EC 1.1.1.100). Catalysed by 3-oxoacyl-[acyl-carrier protein] reductase: WQG_3910, WQG_21990.
(7) (3R)-3-Hydroxyhexanoyl-[acyl-carrier protein] <=> trans-Hex-2-enoyl-[acp]. (3R)-3-Hydroxyhexanoyl-[acyl-carrier protein] <=> trans-Hex-2-enoyl-[acp] + H2O (R04954, EC 4.2.1.59). Catalysed by 3-hydroxyacyl-[acyl-carrier protein] dehydratase / trans-2-decenoyl-[acyl-carrier protein] isomerase: WQG_2250; 3-hydroxyacyl-[acyl-carrier-protein] dehydratase: WQG_14550.
(8) trans-Hex-2-enoyl-[acp] <=> Hexanoyl-[acp]. Hexanoyl-[acp] + NAD+ <=> trans-Hex-2-enoyl-[acp] + NADH + H+ (R04955, EC 1.3.1.9). Catalysed by enoyl-[acyl-carrier protein] reductase I: WQG_10900; enoyl-[acyl-carrier protein] reductase II: WQG_440. Alternatively: Hexanoyl-[acp] + NADP+ <=> trans-Hex-2-enoyl-[acp] + NADPH + H+ (R04956, EC 1.3.1.10). Catalysed by enoyl-[acyl-carrier protein] reductase I: WQG_10900.
(9) Hexanoyl-[acp] + Malonyl-[acyl-carrier protein] => 3-Oxooctanoyl-[acp]. Hexanoyl-[acp] + Malonyl-[acyl-carrier protein] <=> 3-Oxooctanoyl-[acp] + CO2 + Acyl-carrier protein (R04957, EC 2.3.1.179, 2.3.1.41). Catalysed by 3-oxoacyl-[acyl-carrier-protein] synthase I: WQG_22010, WQG_19220; 3-oxoacyl-[acyl-carrier-protein] synthase II: WQG_21980.
(10) 3-Oxooctanoyl-[acp] <=> (3R)-3-Hydroxyoctanoyl-[acyl-carrier protein]. (3R)-3-Hydroxyoctanoyl-[acyl-carrier protein] + NADP+ <=> 3-Oxooctanoyl-[acp] + NADPH + H+ (R04536, EC 1.1.1.100). Catalysed by 3-oxoacyl-[acyl-carrier protein] reductase: WQG_3910, WQG_21990.
(11) (3R)-3-Hydroxyoctanoyl-[acyl-carrier protein] <=> trans-Oct-2-enoyl-[acp]. (3R)-3-Hydroxyoctanoyl-[acyl-carrier protein] <=> trans-Oct-2-enoyl-[acp] + H2O (R04537, EC 4.2.1.59). Catalysed by 3-hydroxyacyl-[acyl-carrier protein] dehydratase / trans-2-decenoyl-[acyl-carrier protein] isomerase: WQG_2250; 3-hydroxyacyl-[acyl-carrier-protein] dehydratase: WQG_14550.
(12) trans-Oct-2-enoyl-[acp] <=> Octanoyl-[acp]. Octanoyl-[acp] + NAD+ <=> trans-Oct-2-enoyl-[acp] + NADH + H+ (R04958, EC 1.3.1.9). Catalysed by enoyl-[acyl-carrier protein] reductase I: WQG_10900; enoyl-[acyl-carrier protein] reductase II: WQG_440. Alternatively: Octanoyl-[acp] + NADP+ <=> trans-Oct-2-enoyl-[acp] + NADPH + H+ (R04959, EC 1.3.1.10). Catalysed by enoyl-[acyl-carrier protein] reductase I: WQG_10900.
(13) Octanoyl-[acp] + Malonyl-[acyl-carrier protein] => 3-Oxodecanoyl-[acp]. Octanoyl-[acp] + Malonyl-[acyl-carrier protein] <=> 3-Oxodecanoyl-[acp] + CO2 + Acyl-carrier protein (R04960, EC 2.3.1.179, 2.3.1.41). Catalysed by 3-oxoacyl-[acyl-carrier-protein] synthase I: WQG_22010, WQG_19220; 3-oxoacyl-[acyl-carrier-protein] synthase II: WQG_21980.
(14) 3-Oxodecanoyl-[acp] <=> (3R)-3-Hydroxydecanoyl-[acyl-carrier protein]. (3R)-3-Hydroxydecanoyl-[acyl-carrier protein] + NADP+ <=> 3-Oxodecanoyl-[acp] + NADPH (R04534, EC 1.1.1.100). Catalysed by 3-oxoacyl-[acyl-carrier protein] reductase: WQG_3910, WQG_21990.
(15) (3R)-3-Hydroxydecanoyl-[acyl-carrier protein] <=> trans-Dec-2-enoyl-[acp]. (3R)-3-Hydroxydecanoyl-[acyl-carrier protein] <=> trans-Dec-2-enoyl-[acp] + H2O (R04535, EC 4.2.1.59). Catalysed by 3-hydroxyacyl-[acyl-carrier protein] dehydratase / trans-2-decenoyl-[acyl-carrier protein] isomerase: WQG_2250; 3-hydroxyacyl-[acyl-carrier-protein] dehydratase: WQG_14550.
(16) trans-Dec-2-enoyl-[acp] <=> Decanoyl-[acp]. Decanoyl-[acp] + NAD+ <=> trans-Dec-2-enoyl-[acp] + NADH + H+ (R04961, EC 1.3.1.9). Catalysed by enoyl-[acyl-carrier protein] reductase I: WQG_10900; enoyl-[acyl-carrier protein] reductase II: WQG_440. Alternatively: Decanoyl-[acp] + NADP+ <=> trans-Dec-2-enoyl-[acp] + NADPH + H+ (R04962, EC 1.3.1.10). Catalysed by enoyl-[acyl-carrier protein] reductase I: WQG_10900.
(17) Decanoyl-[acp] + Malonyl-[acyl-carrier protein] => 3-Oxododecanoyl-[acp]. Decanoyl-[acp] + Malonyl-[acyl-carrier protein] <=> 3-Oxododecanoyl-[acp] + CO2 + Acyl-carrier protein (R04963, EC 2.3.1.179, 2.3.1.41). Catalysed by 3-oxoacyl-[acyl-carrier-protein] synthase I: WQG_22010, WQG_19220; 3-oxoacyl-[acyl-carrier-protein] synthase II: WQG_21980.
(18) 3-Oxododecanoyl-[acp] <=> (3R)-3-Hydroxydodecanoyl-[acyl-carrier protein]. (3R)-3-Hydroxydodecanoyl-[acyl-carrier protein] + NADP+ <=> 3-Oxododecanoyl-[acp] + NADPH + H+ (R04964, EC 1.1.1.100). Catalysed by 3-oxoacyl-[acyl-carrier protein] reductase: WQG_3910, WQG_21990.
(19) (3R)-3-Hydroxydodecanoyl-[acyl-carrier protein] <=> trans-Dodec-2-enoyl-[acp]. (3R)-3-Hydroxydodecanoyl-[acyl-carrier protein] <=> trans-Dodec-2-enoyl-[acp] + H2O (R04965, EC 4.2.1.59). Catalysed by 3-hydroxyacyl-[acyl-carrier protein] dehydratase / trans-2-decenoyl-[acyl-carrier protein] isomerase: WQG_2250; 3-hydroxyacyl-[acyl-carrier-protein] dehydratase: WQG_14550.
(20) trans-Dodec-2-enoyl-[acp] <=> Dodecanoyl-[acyl-carrier protein]. Dodecanoyl-[acyl-carrier protein] + NAD+ <=> trans-Dodec-2-enoyl-[acp] + NADH + H+ (R04724, EC 1.3.1.9). Catalysed by enoyl-[acyl-carrier protein] reductase I: WQG_10900; enoyl-[acyl-carrier protein] reductase II: WQG_440. Alternatively: Dodecanoyl-[acyl-carrier protein] + NADP+ <=> trans-Dodec-2-enoyl-[acp] + NADPH + H+ (R04725, EC 1.3.1.10). Catalysed by enoyl-[acyl-carrier protein] reductase I: WQG_10900.
(21) Dodecanoyl-[acyl-carrier protein] + Malonyl-[acyl-carrier protein] => 3-Oxotetradecanoyl-[acp]. Dodecanoyl-[acyl-carrier protein] + Malonyl-[acyl-carrier protein] <=> 3-Oxotetradecanoyl-[acp] + CO2 + Acyl-carrier protein (R04726, EC 2.3.1.179, 2.3.1.41). Catalysed by 3-oxoacyl-[acyl-carrier-protein] synthase I: WQG_22010, WQG_19220; 3-oxoacyl-[acyl-carrier-protein] synthase II: WQG_21980.
(22) 3-Oxotetradecanoyl-[acp] <=> (3R)-3-Hydroxytetradecanoyl-[acyl-carrier protein]. (3R)-3-Hydroxytetradecanoyl-[acyl-carrier protein] + NADP+ <=> 3-Oxotetradecanoyl-[acp] + NADPH + H+ (R04566, EC 1.1.1.100). Catalysed by 3-oxoacyl-[acyl-carrier protein] reductase: WQG_3910, WQG_21990.
(23) (3R)-3-Hydroxytetradecanoyl-[acyl-carrier protein] <=> trans-Tetradec-2-enoyl-[acp]. (3R)-3-Hydroxytetradecanoyl-[acyl-carrier protein] <=> trans-Tetradec-2-enoyl-[acp] + H2O (R04568, EC 4.2.1.59). Catalysed by 3-hydroxyacyl-[acyl-carrier protein] dehydratase / trans-2-decenoyl-[acyl-carrier protein] isomerase: WQG_2250; 3-hydroxyacyl-[acyl-carrier-protein] dehydratase: WQG_14550.
(24) trans-Tetradec-2-enoyl-[acp] <=> Tetradecanoyl-[acp]. Tetradecanoyl-[acp] + NAD+ <=> trans-Tetradec-2-enoyl-[acp] + NADH + H+ (R04966, EC 1.3.1.9). Catalysed by enoyl-[acyl-carrier protein] reductase I: WQG_10900; enoyl-[acyl-carrier protein] reductase II: WQG_440. Alternatively: Tetradecanoyl-[acp] + NADP+ <=> trans-Tetradec-2-enoyl-[acp] + NADPH + H+ (R04967, EC 1.3.1.10). Catalysed by enoyl-[acyl-carrier protein] reductase I: WQG_10900.
(25) Tetradecanoyl-[acp] + Malonyl-[acyl-carrier protein] => 3-Oxohexadecanoyl-[acp]. Tetradecanoyl-[acp] + Malonyl-[acyl-carrier protein] <=> 3-Oxohexadecanoyl-[acp] + CO2 + Acyl-carrier protein (R04968, EC 2.3.1.179, 2.3.1.41). Catalysed by 3-oxoacyl-[acyl-carrier-protein] synthase I: WQG_22010, WQG_19220; 3-oxoacyl-[acyl-carrier-protein] synthase II: WQG_21980.
(26) 3-Oxohexadecanoyl-[acp] <=> (3R)-3-Hydroxypalmitoyl-[acyl-carrier protein]. (3R)-3-Hydroxypalmitoyl-[acyl-carrier protein] + NADP+ <=> 3-Oxohexadecanoyl-[acp] + NADPH + H+ (R04543, EC 1.1.1.100). Catalysed by 3-oxoacyl-[acyl-carrier protein] reductase: WQG_3910, WQG_21990.
(27) (3R)-3-Hydroxypalmitoyl-[acyl-carrier protein] <=> trans-Hexadec-2-enoyl-[acp]. (3R)-3-Hydroxypalmitoyl-[acyl-carrier protein] <=> trans-Hexadec-2-enoyl-[acp] + H2O (R04544, EC 4.2.1.59). Catalysed by 3-hydroxyacyl-[acyl-carrier protein] dehydratase / trans-2-decenoyl-[acyl-carrier protein] isomerase: WQG_2250; 3-hydroxyacyl-[acyl-carrier-protein] dehydratase: WQG_14550.
(28) trans-Hexadec-2-enoyl-[acp] <=> Hexadecanoyl-[acp]. Hexadecanoyl-[acp] + NAD+ <=> trans-Hexadec-2-enoyl-[acp] + NADH + H+ (R04969, EC 1.3.1.9). Catalysed by enoyl-[acyl-carrier protein] reductase I: WQG_10900; enoyl-[acyl-carrier protein] reductase II: WQG_440. Alternatively: Hexadecanoyl-[acp] + NADP+ <=> trans-Hexadec-2-enoyl-[acp] + NADPH + H+ (R04970, EC 1.3.1.10). Catalysed by enoyl-[acyl-carrier protein] reductase I: WQG_10900.

## Fatty acid biosynthesis, initiation (module M00082, complete in this genome)
(1) Acetyl-CoA <=> Malonyl-CoA. ATP + Acetyl-CoA + HCO3- <=> ADP + Orthophosphate + Malonyl-CoA (R00742, EC 6.4.1.2). Catalysed by acetyl-CoA carboxylase, biotin carboxylase subunit: WQG_4540; acetyl-CoA carboxylase carboxyl transferase subunit alpha: WQG_21250; acetyl-CoA carboxylase carboxyl transferase subunit beta: WQG_10010; acetyl-CoA carboxylase biotin carboxyl carrier protein: WQG_4530.
(2) Malonyl-CoA => Malonyl-[acyl-carrier protein]. Malonyl-CoA + Acyl-carrier protein <=> CoA + Malonyl-[acyl-carrier protein] (R01626, EC 2.3.1.39). Catalysed by [acyl-carrier-protein] S-malonyltransferase: WQG_3900.
(3) From the substrate of step 1: Acetyl-CoA => Acetyl-[acyl-carrier protein]. Reaction R01624. No gene is listed for this step.
(4) Acetyl-[acyl-carrier protein] + Malonyl-[acyl-carrier protein] => Acetoacetyl-[acp]. Reaction R04355 (WQG_22010, WQG_19220, WQG_21980), as in step 1 of module M00083.
- Alternative to steps 3-4: Acetyl-CoA + Malonyl-[acyl-carrier protein] => Acetoacetyl-[acp]. Acetyl-CoA + Malonyl-[acyl-carrier protein] <=> Acetoacetyl-[acp] + CoA + CO2 (R10707, EC 2.3.1.180). Catalysed by 3-oxoacyl-[acyl-carrier-protein] synthase III: WQG_19160.

## Further reactions
- Hexadecanoic acid => Palmitoyl-CoA. ATP + Hexadecanoic acid + CoA <=> AMP + Palmitoyl-CoA + Diphosphate (R01280, EC 6.2.1.3). Catalysed by long-chain-fatty-acid---CoA ligase: WQG_14200, WQG_21210.
- Acyl-[acyl-carrier protein] + Malonyl-[acyl-carrier protein] => 3-Oxoacyl-[acyl-carrier protein]. Acyl-[acyl-carrier protein] + Malonyl-[acyl-carrier protein] <=> 3-Oxoacyl-[acyl-carrier protein] + CO2 + Acyl-carrier protein (R02768, EC 2.3.1.179, 2.3.1.41). Catalysed by 3-oxoacyl-[acyl-carrier-protein] synthase I: WQG_22010, WQG_19220; 3-oxoacyl-[acyl-carrier-protein] synthase II: WQG_21980.
- 3-Oxoacyl-[acyl-carrier protein] <=> (3R)-3-Hydroxyacyl-[acyl-carrier protein]. (3R)-3-Hydroxyacyl-[acyl-carrier protein] + NADP+ <=> 3-Oxoacyl-[acyl-carrier protein] + NADPH + H+ (R02767, EC 1.1.1.100). Catalysed by 3-oxoacyl-[acyl-carrier protein] reductase: WQG_3910, WQG_21990.
- (3R)-3-Hydroxyacyl-[acyl-carrier protein] <=> trans-2,3-Dehydroacyl-[acyl-carrier protein]. (3R)-3-Hydroxyacyl-[acyl-carrier protein] <=> trans-2,3-Dehydroacyl-[acyl-carrier protein] + H2O (R10208, EC 4.2.1.59). Catalysed by 3-hydroxyacyl-[acyl-carrier protein] dehydratase / trans-2-decenoyl-[acyl-carrier protein] isomerase: WQG_2250; 3-hydroxyacyl-[acyl-carrier-protein] dehydratase: WQG_14550.
- trans-2,3-Dehydroacyl-[acyl-carrier protein] <=> Acyl-[acyl-carrier protein]. Acyl-[acyl-carrier protein] + NAD+ <=> trans-2,3-Dehydroacyl-[acyl-carrier protein] + NADH + H+ (R01403, EC 1.3.1.9). Catalysed by enoyl-[acyl-carrier protein] reductase I: WQG_10900; enoyl-[acyl-carrier protein] reductase II: WQG_440.
- trans-2,3-Dehydroacyl-[acyl-carrier protein] <=> Acyl-[acyl-carrier protein]. Acyl-[acyl-carrier protein] + NADP+ <=> trans-2,3-Dehydroacyl-[acyl-carrier protein] + NADPH + H+ (R01404, EC 1.3.1.10). Catalysed by enoyl-[acyl-carrier protein] reductase I: WQG_10900.
- Hexadecanoyl-[acp] + Malonyl-[acyl-carrier protein] => 3-Oxostearoyl-[acp]. Hexadecanoyl-[acp] + Malonyl-[acyl-carrier protein] <=> 3-Oxostearoyl-[acp] + Acyl-carrier protein + CO2 (R07762, EC 2.3.1.179, 2.3.1.41). Catalysed by 3-oxoacyl-[acyl-carrier-protein] synthase I: WQG_22010, WQG_19220; 3-oxoacyl-[acyl-carrier-protein] synthase II: WQG_21980.
- 3-Oxostearoyl-[acp] <=> (3R)-3-Hydroxyoctadecanoyl-[acyl-carrier protein]. 3-Oxostearoyl-[acp] + NADPH + H+ <=> (3R)-3-Hydroxyoctadecanoyl-[acyl-carrier protein] + NADP+ (R07763, EC 1.1.1.100). Catalysed by 3-oxoacyl-[acyl-carrier protein] reductase: WQG_3910, WQG_21990.
- (3R)-3-Hydroxyoctadecanoyl-[acyl-carrier protein] <=> (2E)-Octadecenoyl-[acp]. (3R)-3-Hydroxyoctadecanoyl-[acyl-carrier protein] <=> (2E)-Octadecenoyl-[acp] + H2O (R07764, EC 2.3.1.-, 4.2.1.-). Catalysed by 3-hydroxyacyl-[acyl-carrier-protein] dehydratase: WQG_14550.
- (2E)-Octadecenoyl-[acp] <=> Octadecanoyl-[acyl-carrier protein]. (2E)-Octadecenoyl-[acp] + NADH + H+ <=> Octadecanoyl-[acyl-carrier protein] + NAD+ (R07765, EC 1.3.1.9). Catalysed by enoyl-[acyl-carrier protein] reductase I: WQG_10900; enoyl-[acyl-carrier protein] reductase II: WQG_440.
- trans-Dec-2-enoyl-[acp] <=> cis-Dec-3-enoyl-[acp] (R07639, EC 5.3.3.14). Catalysed by 3-hydroxyacyl-[acyl-carrier protein] dehydratase / trans-2-decenoyl-[acyl-carrier protein] isomerase: WQG_2250.
- Long-chain fatty acid => Long-chain acyl-CoA. ATP + Long-chain fatty acid + CoA <=> AMP + Diphosphate + Long-chain acyl-CoA (R00390, EC 6.2.1.3). Catalysed by long-chain-fatty-acid---CoA ligase: WQG_14200, WQG_21210.

## Other genes on the map
- WQG_21930: hypothetical protein [K02078]
- WQG_21940: Acyl carrier protein [K02078]
- WQG_3040: Acyl carrier protein [K02078]

## Modules complete in this genome
- beta-Oxidation, acyl-CoA synthesis (M00086)
- Fatty acid biosynthesis, initiation (M00082)
- Fatty acid biosynthesis, elongation (M00083)
